One subsystem of blankName (SysBioChalmers/Yarrowia_Multifactor), a genome-scale metabolic model of Yarrowia lipolytica CLIB122: 22 reactions and 16 genes.

- ATP + D-glucosamine → H+_p+1 + ADP + alpha-D-glucosamine 6-phosphate in the cytoplasm. ATP:D-glucosamine 6-phosphotransferase, encoded by YALI0B22924g.
- H+_p+1 + UTP + N-acetyl-alpha-D-glucosamine 1-phosphate → diphosphate + UDP-N-acetyl-alpha-D-glucosamine in the cytoplasm. UDP-N-acetylglucosamine diphosphorylase, encoded by YALI0E03146g.
- diphosphate + UDP-N-acetyl-alpha-D-glucosamine → H+_p+1 + UTP + N-acetyl-alpha-D-glucosamine 1-phosphate in the cytoplasm. UDP-N-acetylglucosamine diphosphorylase (reversible), encoded by YALI0E03146g.
- H+_p+1 + CoA + N-acetyl-D-glucosamine 6-phosphate → alpha-D-glucosamine 6-phosphate + acetyl-CoA in the cytoplasm. N-acetylglucosamine-6-phosphate synthase (reversible), encoded by YALI0D20152g.
- H2O + alpha-D-glucosamine 6-phosphate → D-fructose 6-phosphate + ammonium in the cytoplasm. glucosamine-6-phosphate deaminase, no gene assigned.
- L-glutamine + D-fructose 6-phosphate → L-glutamate + alpha-D-glucosamine 6-phosphate in the cytoplasm. glutamine-fructose-6-phosphate transaminase, encoded by YALI0B21428g.
- alpha-D-glucosamine 6-phosphate + acetyl-CoA → H+_p+1 + CoA + N-acetyl-D-glucosamine 6-phosphate in the cytoplasm. N-acetylglucosamine-6-phosphate synthase, encoded by YALI0D20152g.
- N-acetyl-D-glucosamine 6-phosphate → N-acetyl-alpha-D-glucosamine 1-phosphate in the cytoplasm. phosphoacetylglucosamine mutase, encoded by YALI0E29579g.
- N-acetyl-alpha-D-glucosamine 1-phosphate → N-acetyl-D-glucosamine 6-phosphate in the cytoplasm. phosphoacetylglucosamine mutase (reversible), encoded by YALI0E29579g.
- H2O + N-acetyl-D-glucosamine 6-phosphate → acetate + alpha-D-glucosamine 6-phosphate in the cytoplasm. N-Acetyl-D-glucosamine-6-phosphate amidohydrolase, encoded by YALI0B22308g.
- alpha-D-glucosamine 6-phosphate → alpha-D-glucosamine 1-phosphate in the cytoplasm. phosphoglucosamine mutase (reversible), encoded by YALI0E29579g.
- alpha-D-glucosamine 1-phosphate → alpha-D-glucosamine 6-phosphate in the cytoplasm. phosphoglucosamine mutase, encoded by YALI0E29579g.
- H2O + N-acetyl-D-glucosamine 6-phosphate → acetate + alpha-D-glucosamine 6-phosphate in the cytoplasm. N-Acetyl-D-glucosamine-6-phosphate amidohydrolase, encoded by YALI0E15488g.
- H2O + N-acetyl-D-glucosamine 6-phosphate → acetate + alpha-D-glucosamine 6-phosphate in the cytoplasm. N-Acetyl-D-glucosamine-6-phosphate amidohydrolase, encoded by YALI0E20207g.
- UDP-N-acetyl-alpha-D-glucosamine → H+_p+1 + UDP + chitin_H2O(C8H13NO5)n in the cytoplasm. chitin synthase, encoded by YALI0B16324g.
- H2O [cytoplasm] + chitin_H2O(C8H13NO5)n [cytoplasm] → H+_p+1 [cytoplasm] + acetate [cytoplasm] + chitosan_H2O(C6H12NO4)n [cell envelope]. chitin deacetylase, encoded by YALI0F30833g.
- UDP-N-acetyl-alpha-D-glucosamine → H+_p+1 + UDP + chitin_H2O(C8H13NO5)n in the cytoplasm. chitin synthase, encoded by YALI0D25938g.
- UDP-N-acetyl-alpha-D-glucosamine → H+_p+1 + UDP + chitin_H2O(C8H13NO5)n in the cytoplasm. chitin synthase, encoded by YALI0D03179g.
- UDP-N-acetyl-alpha-D-glucosamine → H+_p+1 + UDP + chitin_H2O(C8H13NO5)n in the cytoplasm. chitin synthase, encoded by YALI0C24354g.
- UDP-N-acetyl-alpha-D-glucosamine → H+_p+1 + UDP + chitin_H2O(C8H13NO5)n in the cytoplasm. chitin synthase, encoded by YALI0E10417g.
- UDP-N-acetyl-alpha-D-glucosamine → H+_p+1 + UDP + chitin_H2O(C8H13NO5)n in the cytoplasm. chitin synthase, encoded by YALI0E22198g.
- UDP-N-acetyl-alpha-D-glucosamine → H+_p+1 + UDP + chitin_H2O(C8H13NO5)n in the cytoplasm. chitin synthase, encoded by YALI0F28655g.

Subsystem: Amino sugar and nucleotide sugar metabolism